AGORA2 Escherichia coli P0298942 15: Butanoate metabolism
Organism: Escherichia coli P0298942 15
9 reactions and 10 genes.

1. (S)-3-Hydroxybutanoyl-coa[c] 3-epimerase, EC 5.1.2.3
   (S)-3-hydroxybutanoyl-CoA(4-) <-> (R)-3-hydroxybutanoyl-CoA(4-)  (cytosol)
   Genes: ECP029894215_RS22695 or ECP029894215_RS14745

2. Acetyl-CoA:acetoacetyl-CoA transferase, reversible, EC 2.8.3.8
   Acetoacetyl-CoA + Acetate <-> Acetoacetate + Acetyl-CoA  (cytosol)
   Genes: (ECP029894215_RS14100 or ECP029894215_RS11260) and (ECP029894215_RS14105 or ECP029894215_RS11260)

3. (R)-3-Hydroxybutanoate:NAD+ oxidoreductase, EC 1.1.1.30
   (R)-3-hydroxybutyrate + NAD+ <-> Acetoacetate + H+ + NADH  (cytosol)
   Genes: ECP029894215_RS16615

4. Acetyl-CoA:butyrate-CoA transferase, reversible, EC 2.8.3.8
   Acetate + Butanoyl-CoA <-> Acetyl-CoA + Butyrate  (cytosol)
   Genes: (ECP029894215_RS11260 or ECP029894215_RS14105) and (ECP029894215_RS14100 or ECP029894215_RS11260)

5. glutaryl-CoA dehydrogenase, EC 1.3.8.6
   FAD + glutaryl-CoA(5-) + H+ -> crotonoyl-CoA(4-) + CO2 + FADH2  (cytosol)

6. acyl-CoA dehydrogenase (butanoyl-CoA), EC 1.3.8.1
   crotonoyl-CoA(4-) + H+ + NADH <-> Butanoyl-CoA + NAD+  (cytosol)
   Genes: ECP029894215_RS03110

7. malate decarboxylating oxidoreductase (decarboxylating), EC 1.1.1.83
   D-Malate + NAD+ -> CO2 + NADH + Pyruvate  (cytosol)
   Genes: ECP029894215_RS11830 and ECP029894215_RS11830

8. succinate-semialdehyde dehydrogenase (NAD), reversible, EC 1.2.1.16, 1.2.1.24
   H2O + NAD+ + Succinic semialdehyde <-> 2 H+ + NADH + Succinate  (cytosol)
   Genes: ECP029894215_RS10545

9. succinate-semialdehyde dehydrogenase (NADP), reversible, EC 1.2.1.16
   H2O + NADP+ + Succinic semialdehyde <-> 2 H+ + NADPH + Succinate  (cytosol)
   Genes: ECP029894215_RS16230

Genes: ECP029894215_RS22695, ECP029894215_RS14745, ECP029894215_RS14100, ECP029894215_RS11260, ECP029894215_RS14105, ECP029894215_RS03110, ECP029894215_RS16615, ECP029894215_RS11830, ECP029894215_RS10545, ECP029894215_RS16230